One subsystem of Path2Models BMID000000140524, a genome-scale metabolic model of Chitinophaga pinensis (strain ATCC 43595 / DSM 2588 / NCIB 11800 / UQM 2034): 5 reactions and 7 genes.
The model assigns no subsystems; reactions are grouped by the KEGG pathway of their KEGG reaction, so a group may be only a fragment of its pathway. Arrows are two-way because the pipeline did not curate directions.

reaction | equation | compartment | EC | gene rule | PMID
MNXR17586_i | H2O + MNXM9283 <=> N-Acetylgalactosamine + MNXM9321 | intracellular | 3.2.1.35 | Cpin_5708 | -
MNXR60523_i | H2O + MNXM7898 <=> MNXM9321 + N-Acetylgalactosamine 4-sulfate | intracellular | 3.2.1.35 | Cpin_5708 | -
R07809_c | H2O + MNXM9280 <=> N-acetyl-D-galactosamine + MNXM9325 | intracellular | 3.2.1.52 | Cpin_1487 or Cpin_1798 or Cpin_1915 or Cpin_4994 or Cpin_5260 | -
R07810_c | H2O + MNXM7904 <=> N-acetyl-D-galactosamine + MNXM9325 | intracellular | 3.2.1.52 | Cpin_1487 or Cpin_1798 or Cpin_1915 or Cpin_4994 or Cpin_5260 | -
R07816_c | H2O + MNXM9324 <=> N-acetyl-D-glucosamine + MNXM9329 | intracellular | 3.2.1.50 | Cpin_3125 | -

Genes: Cpin_5708, Cpin_1487, Cpin_1798, Cpin_1915, Cpin_4994, Cpin_5260, Cpin_3125

Subsystem: Glycosaminoglycan degradation